AGORA2 Clostridium clostridioforme 90B1: Peptide metabolism
Organism: Clostridium clostridioforme 90B1
19 reactions and 5 genes.

1. alpha-amino acid:NAD+ oxidoreductase (deaminating)
   alpha-Amino acid + H2O + NAD+ <=> 2-Oxocarboxylate + NADH + Ammonium  (cytosol)
   Genes: WP_002587582.1

2. Hydrolysis of L-alanyl-L-aspartate, EC 3.4.11.23
   L-alanyl-L-aspartate + H2O <=> L-alanine + L-aspartate  (cytosol)
   Genes: (HMPREF1086_RS07520 or WP_002587387.1) or HMPREF1086_RS12470 or HMPREF1086_RS17010

3. Hydrolysis of L-alanyl-L-glutamine, EC 3.4.11.23
   L-alanyl-L-glutamine + H2O <=> L-alanine + L-glutamine  (cytosol)
   Genes: (WP_002587387.1 or HMPREF1086_RS07520) or HMPREF1086_RS12470 or HMPREF1086_RS17010

4. Hydrolysis of L-alanyl-L-glutamate, EC 3.4.11.23
   L-alanyl-L-glutamate + H2O <=> L-alanine + L-glutamate  (cytosol)
   Genes: (HMPREF1086_RS07520 or WP_002587387.1) or HMPREF1086_RS12470 or HMPREF1086_RS17010

5. Hydrolysis of L-alanylglycine, EC 3.4.11.23
   L-alanylglycine + H2O <=> L-alanine + Glycine  (cytosol)
   Genes: (HMPREF1086_RS07520 or WP_002587387.1) or HMPREF1086_RS12470 or HMPREF1086_RS17010

6. Hydrolysis of L-alanyl-L-histidine, EC 3.4.11.23
   L-alanyl-L-histidine + H2O <=> L-alanine + L-histidine  (cytosol)
   Genes: (WP_002587387.1 or HMPREF1086_RS07520) or HMPREF1086_RS12470 or HMPREF1086_RS17010

7. Hydrolysis of L-alanyl-L-leucine, EC 3.4.11.23
   L-alanyl-L-leucine + H2O <=> L-alanine + L-leucine  (cytosol)
   Genes: (HMPREF1086_RS07520 or WP_002587387.1) or HMPREF1086_RS12470 or HMPREF1086_RS17010

8. Hydrolysis of L-alanyl-L-threonine, EC 3.4.11.23
   L-alanyl-L-threonine + H2O <=> L-alanine + L-threonine  (cytosol)
   Genes: (WP_002587387.1 or HMPREF1086_RS07520) or HMPREF1086_RS12470 or HMPREF1086_RS17010

9. Hydrolysis of L-methionyl-L-alanine, EC 3.4.11.23
   H2O + L-methionyl-L-alanine <=> L-alanine + L-methionine  (cytosol)
   Genes: (HMPREF1086_RS07520 or WP_002587387.1) or HMPREF1086_RS12470 or HMPREF1086_RS17010

10. Hydrolysis of Glycyl-L-methionine, EC 3.4.11.23
   Glycyl-L-methionine + H2O <=> Glycine + L-methionine  (cytosol)
   Genes: (WP_002587387.1 or HMPREF1086_RS07520) or HMPREF1086_RS12470 or HMPREF1086_RS17010

11. Hydrolysis of Glycyl-L-asparagine, EC 3.4.11.23
   Glycyl-L-asparagine + H2O <=> L-asparagine + Glycine  (cytosol)
   Genes: (WP_002587387.1 or HMPREF1086_RS07520) or HMPREF1086_RS12470 or HMPREF1086_RS17010

12. Hydrolysis of Glycyl-L-aspartate, EC 3.4.11.23
   Glycyl-L-aspartate + H2O <=> L-aspartate + Glycine  (cytosol)
   Genes: (WP_002587387.1 or HMPREF1086_RS07520) or HMPREF1086_RS12470 or HMPREF1086_RS17010

13. Hydrolysis of Glycyl-L-glutamine, EC 3.4.11.23
   Glycyl-L-glutamine + H2O <=> L-glutamine + Glycine  (cytosol)
   Genes: (WP_002587387.1 or HMPREF1086_RS07520) or HMPREF1086_RS12470 or HMPREF1086_RS17010

14. Hydrolysis of Glycyl-L-glutamate, EC 3.4.11.23
   Glycyl-L-glutamate + H2O <=> L-glutamate + Glycine  (cytosol)
   Genes: (WP_002587387.1 or HMPREF1086_RS07520) or HMPREF1086_RS12470 or HMPREF1086_RS17010

15. Hydrolysis of Glycylleucine, EC 3.4.11.2
   Glycylleucine + H2O <=> Glycine + L-leucine  (cytosol)
   Genes: (WP_002587387.1 or HMPREF1086_RS07520) or HMPREF1086_RS12470 or HMPREF1086_RS17010

16. Hydrolysis of Glycylphenylalanine, EC 3.4.11.2
   Glycylphenylalanine + H2O <=> Glycine + L-phenylalanine  (cytosol)
   Genes: (HMPREF1086_RS07520 or WP_002587387.1) or HMPREF1086_RS12470 or HMPREF1086_RS17010

17. Hydrolysis of Prolylglycine, EC 3.4.13.18
   Glycylproline + H2O <=> Glycine + L-proline  (cytosol)
   Genes: (WP_002587387.1 or HMPREF1086_RS07520) or HMPREF1086_RS12470 or HMPREF1086_RS17010

18. Hydrolysis of Glycyl-L-tyrosine, EC 3.4.11.23
   Glycyl-L-tyrosine + H2O <=> Glycine + L-tyrosine  (cytosol)
   Genes: (HMPREF1086_RS07520 or WP_002587387.1) or HMPREF1086_RS12470 or HMPREF1086_RS17010

19. Gly-Cys aminopeptidase
   Gly-Cys + H2O => L-cysteine + Glycine  (cytosol)
   Genes: (HMPREF1086_RS07520 or WP_002587387.1) or HMPREF1086_RS12470 or HMPREF1086_RS17010